One subsystem of akk_GCF_018847135.1 (Zhangjyfree/fast-mic-manuscript), a genome-scale metabolic model of an organism or community that the file does not name: 4 reactions and 1 gene.

reaction | equation | compartment | EC | gene rule | PMID
L-Leucine:2-oxoglutarate aminotransferase | 2-Oxoglutarate + L-Leucine <-> L-Glutamate + 4MOP | cytosol | 2.6.1.42 | - | -
L-Valine:2-oxoglutarate aminotransferase | 2-Oxoglutarate + L-Valine <-> L-Glutamate + 3-Methyl-2-oxobutanoate | cytosol | 2.6.1.42 | - | -
L-Isoleucine:2-oxoglutarate aminotransferase | 2-Oxoglutarate + L-Isoleucine <-> L-Glutamate + 3MOP | cytosol | 2.6.1.42 | - | -
L-Valine:pyruvate aminotransferase | Pyruvate + L-Valine <-> L-Alanine + 3-Methyl-2-oxobutanoate | cytosol | 2.6.1.66 | NZ_CP072025_1_1612 | -

Subsystem: L-alanine biosynthesis I